Oxidative phosphorylation in Saccharomyces cerevisiae S288C
Subsystem of tarmodcandida (hongzhonglu/AlphaGEM), a genome-scale metabolic model of Saccharomyces cerevisiae S288C. It holds 5 reactions and 5 genes.

1. inorganic diphosphatase (r_0568), EC 3.6.1.1
   diphosphate + H2O -> H+ + 2 phosphate  (cytosol)
   Genes: P83777
   Evidence: PMID 8224193

2. inorganic diphosphatase (r_0569), EC 3.6.1.1
   diphosphate + H2O -> H+ + 2 phosphate  (mitochondrion)
   Genes: Q5APF8
   Evidence: PMID 1648084

3. NADH dehydrogenase, cytosolic/mitochondrial (r_0770), EC 1.6.5.9
   H+ [cytosol] + NADH [cytosol] + ubiquinone-6 [mitochondrion] -> NAD [cytosol] + ubiquinol-6 [mitochondrion]
   Genes: A0A1D8PQ66
   Evidence: PMID 9733747

4. ferrocytochrome-c:hydrogen-peroxide oxidoreductase (r_0437), EC 1.11.1.5
   2 ferrocytochrome c + hydrogen peroxide -> 2 ferricytochrome c + 2 H2O  (mitochondrion)
   Genes: P53698 and Q5AEN1
   Note: MetaNetX ID curated (PR #220)

5. thiosulfate:ferricytochrome-c oxidoreductase (r_4382), EC 1.8.2.2
   2 ferricytochrome c [mitochondrion] + 2 thiosulfate [cytosol] <-> 2 ferrocytochrome c [mitochondrion] + tetrathionate [cytosol]
   Note: added after the Biolog update (PR #149); R00029;tetrathionate_S Source | MetaNetX ID curated (PR #220) | KEGG ID curated (PR #220) | model.S(2597,3743) curated (PR #222) | model.S(2598,3743) curated (PR #222)